One subsystem of AGORA2 Enterococcus faecium 1231501, a genome-scale metabolic model of Enterococcus faecium 1231501, version 2.01: 7 reactions and 9 genes.

1. 7alpha,12alpha-dihydroxy-3-oxochol-4-enoate hydro-lyase
   7alpha,12alpha-Dihydroxy-3-oxochol-4-enoate <=> H2O + 12alpha-Hydroxy-3-oxochola-4,6-dienoate  (cytosol)
   Genes: eno [WP_002292812.1]

2. Glycochenodeoxycholate hydrolysis by bile salt hydrolase (EC 3.5.1.24)
   glycochenodeoxycholate + H2O => chenodeoxycholate + Glycine + H+  (extracellular space)
   Genes: 565658.4.1411.peg or 565658.4.428.peg

3. Glycocholate hydrolysis by bile salt hydrolase (EC 3.5.1.24)
   glycocholate + H2O => Cholate + Glycine + H+  (extracellular space)
   Genes: 565658.4.1411.peg or 565658.4.428.peg

4. Glycodeoxycholate hydrolysis by bile salt hydrolase (EC 3.5.1.24)
   Glycodeoxycholic Acid + H2O => deoxycholic acid + Glycine + H+  (extracellular space)
   Genes: E6A31_RS05555 [WP_002295461.1] or EFRG_RS07215 or WP_002306393.1 or WP_002391734.1 or EFRG_RS11265 or E6A31_RS06155 [WP_002295819.1]

5. Taurochenodeoxycholate hydrolysis by bile salt hydrolase (EC 3.5.1.24, EC 3.5.1.74)
   H2O + taurochenodeoxycholate => chenodeoxycholate + H+ + Taurine  (extracellular space)
   Genes: 565658.4.1411.peg or 565658.4.428.peg

6. Taurocholate hydrolysis by bile salt hydrolase (EC 3.5.1.24)
   H2O + taurocholate => Cholate + H+ + Taurine  (extracellular space)
   Genes: 565658.4.1411.peg or 565658.4.428.peg

7. Taurodeoxycholate hydrolysis by bile salt hydrolase (EC 3.5.1.24)
   H2O + Taurodeoxycholic acid => deoxycholic acid + Taurine  (extracellular space)
   Genes: E6A31_RS05555 [WP_002295461.1] or WP_002306393.1 or EFRG_RS07215 or WP_002391734.1 or EFRG_RS11265 or E6A31_RS06155 [WP_002295819.1]

Subsystem: Bile acid metabolism